Path2Models BMID000000141617: Dioxin degradation
Organism: Lactobacillus rhamnosus (strain Lc 705)
2 reactions and 5 genes.
The model assigns no subsystems; reactions are grouped by the KEGG pathway of their KEGG reaction, so a group may be only a fragment of its pathway. Arrows are two-way because the pipeline did not curate directions.

1. acetaldehyde:NAD+ oxidoreductase (CoA-acetylating), EC 1.2.1.10
   H(+) + NADH(2-) + acetyl-CoA(4-) ⇌ CoA + acetaldehyde + NAD(+)  (intracellular)
   Genes: LC705_00751 or MetaCyc_GHIC_1400_MONOMER

2. R03966, EC 5.3.2.-, 5.3.2.6
   (3E)-2-oxohex-3-enedioate ⇌ (3E)-2-oxohex-3-enedioate  (intracellular)
   Genes: LC705_01521 or MetaCyc_GHIC_1939_MONOMER or MetaCyc_GHIC_2164_MONOMER